One subsystem of SRR9275128.asm1 (Gibbons-Lab/2021_microbiome_course_data), a genome-scale metabolic model of an organism or community that the file does not name: 4 reactions and 6 genes.
The model file names no subsystems; reactions are grouped by the subsystem or pathway that their identifiers have in BiGG, VMH, KEGG or MetaCyc, so a group may be only a fragment of its pathway.

1. Acyl CoA dehydrogenase  decanoyl CoA, EC 1.3.99.3
   Decanoyl CoA + NAD+ <=> Trans-Dec-2-enoyl-CoA + H+ + NADH  (cytosol)
   Genes: k141_130_58
   MetaNetX MNXR95312

2. Acyl CoA dehydrogenase  dodecanoyl CoA
   Dodecanoyl CoA n C120CoA + NAD+ <=> H+ + NADH + Trans Dodec 2 enoyl CoA  (cytosol)
   Genes: k141_130_58
   MetaNetX MNXR95314

3. Acyl-CoA dehydrogenase (hexadecanoyl-CoA)
   NAD+ + Palmitoyl-CoA (n-C16:0CoA) <=> H+ + Trans-Hexadec-2-enoyl-CoA + NADH  (cytosol)
   Genes: k141_130_58
   Rhea 46072, 46073; MetaNetX MNXR95316

4. B-ketoacyl synthetase (n-C14:0), EC 2.3.1.41
   Acetyl-CoA + 17 H+ + 6 Malonyl CoA + 12 NADPH => 6 CO2 + 7 CoA + 5 H2O + 12 NADP+ + Tetradecanoate (n-C14:0)  (cytosol)
   Genes: (k141_104_59 and k141_146_348 and k141_62_25 and k141_64_163) or (k141_104_59 and k141_144_252 and k141_146_348 and k141_62_25 and k141_64_163)
   MetaNetX MNXR100917

Genes: k141_130_58, k141_104_59, k141_146_348, k141_62_25, k141_64_163, k141_144_252

Subsystem: Lipids